Nucleotide metabolism - Solea solea (common sole)
KEGG pathway ssoe01232
Organism: Solea solea (common sole) (Eukaryotes > Animals > Fishes > other Teleostei)
Projected from a reference pathway through KEGG orthologs, so not all of it need apply to this organism.
Class: Pathway map

[Deoxyribonucleotide biosynthesis, ADP/GDP/CDP/UDP => dATP/dGTP/dCTP/dUTP (module M00053, complete in this genome)]
(1) ADP => dADP. dADP + Thioredoxin disulfide + H2O <=> Thioredoxin + ADP (R02017, EC 1.17.4.1). Catalysed by ribonucleoside-diphosphate reductase subunit M1: 131458088, 131462503; ribonucleoside-diphosphate reductase subunit M2: 131443410, 131443412, rrm2b (131447345).
(2) dADP <=> dATP. ATP + dADP <=> ADP + dATP (R01137, EC 2.7.4.6). Catalysed by nucleoside-diphosphate kinase: nme6 (131443126), 131448056, nme7 (131465455), nme3 (131475090), 131475792, nme4 (131475975); adenylate/nucleoside-diphosphate kinase: ak9 (131443925).
(3) New starting compound: GDP => dGDP. dGDP + Thioredoxin disulfide + H2O <=> GDP + Thioredoxin (R02019, EC 1.17.4.1). Catalysed by ribonucleoside-diphosphate reductase subunit M1: 131458088, 131462503; ribonucleoside-diphosphate reductase subunit M2: 131443410, 131443412, rrm2b.
(4) dGDP <=> dGTP. ATP + dGDP <=> ADP + dGTP (R01857, EC 2.7.4.6). Catalysed by nucleoside-diphosphate kinase: nme6, 131448056, nme7, nme3, 131475792, nme4; adenylate/nucleoside-diphosphate kinase: ak9.
(5) New starting compound: CDP => dCDP. dCDP + Thioredoxin disulfide + H2O <=> Thioredoxin + CDP (R02024, EC 1.17.4.1). Catalysed by ribonucleoside-diphosphate reductase subunit M1: 131458088, 131462503; ribonucleoside-diphosphate reductase subunit M2: 131443410, 131443412, rrm2b.
(6) dCDP <=> dCTP. ATP + dCDP <=> ADP + dCTP (R02326, EC 2.7.4.6). Catalysed by nucleoside-diphosphate kinase: nme6, 131448056, nme7, nme3, 131475792, nme4; adenylate/nucleoside-diphosphate kinase: ak9.
(7) New starting compound: UDP <=> dUDP. dUDP + Thioredoxin disulfide + H2O <=> Thioredoxin + UDP (R02018, EC 1.17.4.1). Catalysed by ribonucleoside-diphosphate reductase subunit M1: 131458088, 131462503; ribonucleoside-diphosphate reductase subunit M2: 131443410, 131443412, rrm2b.
(8) dUDP <=> dUTP. ATP + dUDP <=> ADP + dUTP (R02331, EC 2.7.4.6). Catalysed by nucleoside-diphosphate kinase: nme6, 131448056, nme7, nme3, 131475792, nme4; adenylate/nucleoside-diphosphate kinase: ak9.

[Adenine ribonucleotide degradation, AMP => Urate (module M00958, complete in this genome)]
(1) AMP => IMP. AMP + H2O <=> IMP + Ammonia (R00181, EC 3.5.4.6). Catalysed by AMP deaminase: ampd3a (131459797), 131460719, ampd2b (131468020), ampd1 (131468946), ampd3b (131470335).
(2) IMP => Inosine. IMP + H2O <=> Inosine + Orthophosphate (R01126, EC 3.1.3.5). Catalysed by 5'-nucleotidase: 131443665, 131444353, nt5c2l1 (131446735), nt5c1aa (131447261), 131448203, nt5c2b (131467404), nt5c2a (131474264); 5'-nucleotidase: nt5e (131443910).
(3) From the substrate of step 1: AMP => Adenosine. AMP + H2O <=> Adenosine + Orthophosphate (R00183, EC 3.1.3.5). Catalysed by 5'-nucleotidase: 131443665, 131444353, nt5c2l1, nt5c1aa, 131448203, nt5c2b, nt5c2a; 5'-nucleotidase: nt5e.
(4) Adenosine => Inosine. Adenosine + H2O <=> Inosine + Ammonia (R01560, EC 3.5.4.4). Catalysed by adenosine deaminase: ada (131469103); purine-nucleoside/S-methyl-5'-thioadenosine phosphorylase / adenosine deaminase: lacc1 (131444166); adenosine deaminase CECR1: ada2b (131456116), ada2a (131470512).
(5) Inosine <=> Hypoxanthine. Inosine + Orthophosphate <=> Hypoxanthine + alpha-D-Ribose 1-phosphate (R01863, EC 2.4.2.1). Catalysed by purine-nucleoside phosphorylase: pnp5a (131457033), pnp4a (131460887), pnp6 (131470497), pnp5b (131472599); purine-nucleoside/S-methyl-5'-thioadenosine phosphorylase / adenosine deaminase: lacc1.
(6) Hypoxanthine => Xanthine. Hypoxanthine + NAD+ + H2O <=> Xanthine + NADH + H+ (R01768, EC 1.17.1.4). Catalysed by xanthine dehydrogenase/oxidase: xdh (131448865). Alternatively: Hypoxanthine + Oxygen + H2O <=> Xanthine + Hydrogen peroxide (R01769, EC 1.17.3.2). Catalysed by xanthine dehydrogenase/oxidase: xdh.
(7) Xanthine => Urate. Xanthine + NAD+ + H2O <=> Urate + NADH + H+ (R02103, EC 1.17.1.4). Catalysed by xanthine dehydrogenase/oxidase: xdh. Alternatively: Xanthine + H2O + Oxygen <=> Urate + Hydrogen peroxide (R02107, EC 1.17.3.2). Catalysed by xanthine dehydrogenase/oxidase: xdh.

[Pyrimidine deoxyribonucleotide biosynthesis, UDP => dTTP (module M00938, complete in this genome)]
(1) UDP <=> dUDP. Reaction R02018 (131458088, 131462503, 131443410, 131443412, rrm2b), as in step 7 of module M00053.
(2) dUDP <=> dUTP. Reaction R02331 (nme6, 131448056, nme7, nme3, 131475792, nme4, ak9), as in step 8 of module M00053.
(3) dUTP => dUMP. dUTP + H2O <=> dUMP + Diphosphate (R02100, EC 3.6.1.23). Catalysed by dUTP diphosphatase: dut (131459608).
(4) dUMP => dTMP. dUMP + 5,10-Methylenetetrahydrofolate <=> Dihydrofolate + dTMP (R02101, EC 2.1.1.45). Catalysed by thymidylate synthase: tyms (131468551).
(5) dTMP => dTDP. ATP + dTMP <=> ADP + dTDP (R02094, EC 2.7.4.9). Catalysed by dTMP kinase: dtymk (131465350).
(6) dTDP <=> dTTP. ATP + dTDP <=> ADP + dTTP (R02093, EC 2.7.4.6). Catalysed by nucleoside-diphosphate kinase: nme6, 131448056, nme7, nme3, 131475792, nme4; adenylate/nucleoside-diphosphate kinase: ak9.

[Adenine ribonucleotide biosynthesis, IMP => ADP,ATP (module M00049, complete in this genome)]
(1) IMP => N6-(1,2-Dicarboxyethyl)-AMP. GTP + IMP + L-Aspartate <=> GDP + Orthophosphate + N6-(1,2-Dicarboxyethyl)-AMP (R01135, EC 6.3.4.4). Catalysed by adenylosuccinate synthase: adss1 (131444775), adss2l (131458887), adss2 (131474357).
(2) N6-(1,2-Dicarboxyethyl)-AMP => AMP. N6-(1,2-Dicarboxyethyl)-AMP <=> Fumarate + AMP (R01083, EC 4.3.2.2). Catalysed by adenylosuccinate lyase: adsl (131475474).
(3) AMP <=> ADP. ATP + AMP <=> 2 ADP (R00127, EC 2.7.4.3). Catalysed by adenylate kinase: 131443330, ak7b (131444368), ak1 (131446096), ak2 (131447618), 131464241, ak4 (131466009), ak5 (131469373), 131470396; adenylate kinase: ak6 (131463894); adenylate/nucleoside-diphosphate kinase: ak9. Alternatively: Nucleoside triphosphate + AMP <=> NDP + ADP (R00333, EC 2.7.4.10). Catalysed by nucleoside-triphosphate--adenylate kinase: ak3 (131446137).
(4) ADP <=> ATP. ATP + NDP <=> ADP + Nucleoside triphosphate (R00331, EC 2.7.4.6). Catalysed by nucleoside-diphosphate kinase: nme6, 131448056, nme7, nme3, 131475792, nme4; adenylate/nucleoside-diphosphate kinase: ak9.

[Guanine ribonucleotide biosynthesis, IMP => GDP,GTP (module M00050, complete in this genome)]
(1) IMP => Xanthosine 5'-phosphate. IMP + NAD+ + H2O <=> Xanthosine 5'-phosphate + NADH + H+ (R01130, EC 1.1.1.205). Catalysed by IMP dehydrogenase: impdh1b (131456859), impdh2 (131468864), impdh1a (131470434).
(2) Xanthosine 5'-phosphate => GMP. ATP + Xanthosine 5'-phosphate + Ammonia <=> AMP + Diphosphate + GMP (R01230, EC 6.3.5.2). Catalysed by GMP synthase (glutamine-hydrolysing): gmps (131462608). Alternatively: ATP + Xanthosine 5'-phosphate + L-Glutamine + H2O <=> AMP + Diphosphate + GMP + L-Glutamate (R01231, EC 6.3.5.2). Catalysed by GMP synthase (glutamine-hydrolysing): gmps.
(3) GMP <=> GDP. ATP + GMP <=> ADP + GDP (R00332, EC 2.7.4.8). Catalysed by guanylate kinase: guk1a (131456613), guk1b (131465945).
(4) GDP <=> GTP. ATP + GDP <=> ADP + GTP (R00330, EC 2.7.4.6). Catalysed by nucleoside-diphosphate kinase: nme6, 131448056, nme7, nme3, 131475792, nme4; adenylate/nucleoside-diphosphate kinase: ak9.

[Pyrimidine ribonucleotide biosynthesis, UMP => UDP/UTP,CDP/CTP (module M00052, complete in this genome)]
(1) UMP <=> UDP. ATP + UMP <=> ADP + UDP (R00158, EC 2.7.4.14). Catalysed by UMP-CMP kinase: cmpk1 (131466864).
(2) UDP <=> UTP. ATP + UDP <=> ADP + UTP (R00156, EC 2.7.4.6). Catalysed by nucleoside-diphosphate kinase: nme6, 131448056, nme7, nme3, 131475792, nme4; adenylate/nucleoside-diphosphate kinase: ak9.
(3) UTP => CTP. ATP + UTP + Ammonia <=> ADP + Orthophosphate + CTP (R00571, EC 6.3.4.2). Catalysed by CTP synthase: ctps1a (131447358), 131471680. Alternatively: ATP + UTP + L-Glutamine + H2O <=> ADP + Orthophosphate + CTP + L-Glutamate (R00573, EC 6.3.4.2). Catalysed by CTP synthase: ctps1a, 131471680.
(4) CTP <=> CDP. ATP + CDP <=> ADP + CTP (R00570, EC 2.7.4.6). Catalysed by nucleoside-diphosphate kinase: nme6, 131448056, nme7, nme3, 131475792, nme4; adenylate/nucleoside-diphosphate kinase: ak9.

[Guanine ribonucleotide degradation, GMP => Urate (module M00959, complete in this genome)]
(1) GMP => Guanosine. GMP + H2O <=> Guanosine + Orthophosphate (R01227, EC 3.1.3.5). Catalysed by 5'-nucleotidase: 131443665, 131444353, nt5c2l1, nt5c1aa, 131448203, nt5c2b, nt5c2a; 5'-nucleotidase: nt5e.
(2) Guanosine <=> Guanine. Guanosine + Orthophosphate <=> Guanine + alpha-D-Ribose 1-phosphate (R02147, EC 2.4.2.1). Catalysed by purine-nucleoside phosphorylase: pnp5a, pnp4a, pnp6, pnp5b; purine-nucleoside/S-methyl-5'-thioadenosine phosphorylase / adenosine deaminase: lacc1.
(3) Guanine => Xanthine. Guanine + H2O <=> Xanthine + Ammonia (R01676, EC 3.5.4.3). Catalysed by guanine deaminase: gda (131464571).
(4) Xanthine => Urate. Reaction R02103 (xdh), as in step 7 of module M00958. Alternatively: Reaction R02107 (xdh), as in step 7 of module M00958.

[Further reactions]
ADP => AMP. ADP + H2O <=> AMP + Orthophosphate (R00122, EC 3.6.1.5). Catalysed by apyrase: entpd1 (131448989), entpd3 (131470983).
Adenine <=> AMP. AMP + Diphosphate <=> Adenine + 5-Phospho-alpha-D-ribose 1-diphosphate (R00190, EC 2.4.2.7). Catalysed by adenine phosphoribosyltransferase: aprt (131474475).
Hypoxanthine => IMP. IMP + Diphosphate <=> Hypoxanthine + 5-Phospho-alpha-D-ribose 1-diphosphate (R01132, EC 2.4.2.8). Catalysed by hypoxanthine phosphoribosyltransferase: hprt1l (131470461), 131472753, hprt1 (131472785).
GDP => GMP. GDP + H2O <=> GMP + Orthophosphate (R00328, EC 3.6.1.5, 3.6.1.6). Catalysed by apyrase: entpd1, entpd3; ectonucleoside triphosphate diphosphohydrolase 5/6: 131443884, 131444983, entpd6 (131473631); soluble calcium-activated nucleotidase 1: cant1b (131466790), cant1a (131475639); ectonucleoside triphosphate diphosphohydrolase 4: entpd4 (131464216).
GMP => IMP. IMP + Ammonia + NADP+ <=> GMP + NADPH + H+ (R01134, EC 1.7.1.7). Catalysed by GMP reductase: gmpr (131447413), gmpr2 (131456267).
Deoxyguanosine => dGMP. ATP + Deoxyguanosine <=> ADP + dGMP (R01967, EC 2.7.1.113). Catalysed by deoxycitidine/deoxyadenosine/deoxyguanosine kinase: dck (131445866), zgc:110540 (131458467); deoxyguanosine kinase: dguok (131463927).
dGMP => Deoxyguanosine. dGMP + H2O <=> Deoxyguanosine + Orthophosphate (R01968, EC 3.1.3.5, 3.1.3.89). Catalysed by 5'-nucleotidase: 131443665, 131444353, nt5c2l1, nt5c1aa, 131448203, nt5c2b, nt5c2a; 5'-deoxynucleotidase: hddc2 (131443180); 5'-nucleotidase: nt5e.
Deoxyguanosine <=> Guanine. Deoxyguanosine + Orthophosphate <=> Guanine + 2-Deoxy-D-ribose 1-phosphate (R01969, EC 2.4.2.1). Catalysed by purine-nucleoside phosphorylase: pnp5a, pnp4a, pnp6, pnp5b.
Guanine => GMP. GMP + Diphosphate <=> Guanine + 5-Phospho-alpha-D-ribose 1-diphosphate (R01229, EC 2.4.2.8). Catalysed by hypoxanthine phosphoribosyltransferase: hprt1l, 131472753, hprt1.
dGMP <=> dGDP. ATP + dGMP <=> ADP + dGDP (R02090, EC 2.7.4.8). Catalysed by guanylate kinase: guk1a, guk1b.
CDP => CMP. CDP + H2O <=> CMP + Orthophosphate (R00514, EC 3.6.1.5). Catalysed by apyrase: entpd1, entpd3.
UMP => Uridine. UMP + H2O <=> Uridine + Orthophosphate (R00963, EC 3.1.3.5). Catalysed by 5'-nucleotidase: 131443665, 131444353, nt5c2l1, nt5c1aa, 131448203, nt5c2b, nt5c2a; 5'-nucleotidase: nt5e.
Uridine => UMP. ATP + Uridine <=> ADP + UMP (R00964, EC 2.7.1.48). Catalysed by uridine kinase: si:ch211-243j20.2 (131443901), uck1 (131446012), uck2b (131458535), uck2a (131465345), uckl1b (131468475), uckl1a (131469004).
Uridine => UMP. GTP + Uridine <=> GDP + UMP (R00968, EC 2.7.1.48). Catalysed by uridine kinase: si:ch211-243j20.2, uck1, uck2b, uck2a, uckl1b, uckl1a.
Uridine <=> Uracil. Uridine + Orthophosphate <=> Uracil + alpha-D-Ribose 1-phosphate (R01876, EC 2.4.2.3). Catalysed by uridine phosphorylase: upp1 (131471781), upp2 (131475708).
CMP => Cytidine. CMP + H2O <=> Cytidine + Orthophosphate (R00511, EC 3.1.3.5, 3.1.3.91). Catalysed by 5'-nucleotidase: 131443665, 131444353, nt5c2l1, nt5c1aa, 131448203, nt5c2b, nt5c2a; 5'-nucleotidase: nt5e; 7-methylguanosine nucleotidase: 131448699, nt5c3a (131471666), 131474870.
Cytidine => CMP. ATP + Cytidine <=> ADP + CMP (R00513, EC 2.7.1.48). Catalysed by uridine kinase: si:ch211-243j20.2, uck1, uck2b, uck2a, uckl1b, uckl1a.
CMP <=> CDP. ATP + CMP <=> ADP + CDP (R00512, EC 2.7.4.14). Catalysed by UMP-CMP kinase: cmpk1.
Cytidine => CMP. GTP + Cytidine <=> GDP + CMP (R00517, EC 2.7.1.48). Catalysed by uridine kinase: si:ch211-243j20.2, uck1, uck2b, uck2a, uckl1b, uckl1a.
Cytidine => Uridine. Cytidine + H2O <=> Uridine + Ammonia (R01878, EC 3.5.4.5). Catalysed by cytidine deaminase: zgc:103586 (131457236), cdab (131460651).
dCTP => dCMP. dCTP + H2O <=> dCMP + Diphosphate (R01668, EC 3.6.1.12). Catalysed by dCTP diphosphatase: dctpp1 (131467326).
dCMP => dUMP. dCMP + H2O <=> dUMP + Ammonia (R01663, EC 3.5.4.12). Catalysed by dCMP deaminase: 131467100, 131467109.
dUMP => dUDP. ATP + dUMP <=> ADP + dUDP (R02098, EC 2.7.4.9). Catalysed by dTMP kinase: dtymk.
dUMP => Deoxyuridine. dUMP + H2O <=> Deoxyuridine + Orthophosphate (R02102, EC 3.1.3.5, 3.1.3.89). Catalysed by 5'-nucleotidase: 131443665, 131444353, nt5c2l1, nt5c1aa, 131448203, nt5c2b, nt5c2a; 5'-deoxynucleotidase: hddc2; 5'-nucleotidase: nt5e.
Deoxyuridine => dUMP. ATP + Deoxyuridine <=> ADP + dUMP (R02099, EC 2.7.1.21). Catalysed by thymidine kinase: tk1 (131466902), tk2 (131473723).
dCMP => Deoxycytidine. dCMP + H2O <=> Deoxycytidine + Orthophosphate (R01664, EC 3.1.3.5, 3.1.3.89). Catalysed by 5'-nucleotidase: 131443665, 131444353, nt5c2l1, nt5c1aa, 131448203, nt5c2b, nt5c2a; 5'-deoxynucleotidase: hddc2; 5'-nucleotidase: nt5e.
Deoxycytidine => dCMP. ATP + Deoxycytidine <=> ADP + dCMP (R01666, EC 2.7.1.74). Catalysed by deoxycitidine/deoxyadenosine/deoxyguanosine kinase: dck, zgc:110540.
dCMP <=> dCDP. ATP + dCMP <=> ADP + dCDP (R01665, EC 2.7.4.14). Catalysed by UMP-CMP kinase: cmpk1.
Deoxycytidine => Deoxyuridine. Deoxycytidine + H2O <=> Deoxyuridine + Ammonia (R02485, EC 3.5.4.5). Catalysed by cytidine deaminase: zgc:103586, cdab.
dTMP => Thymidine. dTMP + H2O <=> Thymidine + Orthophosphate (R01569, EC 3.1.3.5, 3.1.3.89). Catalysed by 5'-nucleotidase: 131443665, 131444353, nt5c2l1, nt5c1aa, 131448203, nt5c2b, nt5c2a; 5'-deoxynucleotidase: hddc2; 5'-nucleotidase: nt5e.
Thymidine => dTMP. ATP + Thymidine <=> ADP + dTMP (R01567, EC 2.7.1.21). Catalysed by thymidine kinase: tk1, tk2.
Thymidine <=> Thymine. Thymidine + Orthophosphate <=> Thymine + 2-Deoxy-D-ribose 1-phosphate (R01570, EC 2.4.2.4). Catalysed by thymidine phosphorylase: tymp (131456353).
dTDP => dTMP. dTDP + H2O <=> dTMP + Orthophosphate (R02092, EC 3.6.1.5). Catalysed by apyrase: entpd1, entpd3.
dTTP => dTDP. dTTP + H2O <=> dTDP + Orthophosphate (R02095, EC 3.6.1.5). Catalysed by apyrase: entpd1, entpd3.
dTTP => dTMP. dTTP + H2O <=> dTMP + Diphosphate (R11323, EC 3.6.1.9, 3.6.1.-). Catalysed by ectonucleotide pyrophosphatase/phosphodiesterase family member 1/3: enpp1 (131443577), 131446907; putative bifunctional nucleoside triphosphate pyrophosphatase / methyltransferase: asmtl (131455611).
Adenosine <=> AMP. ATP + Adenosine <=> ADP + AMP (R00185, EC 2.7.1.20). Catalysed by adenosine kinase: 131448697, adka (131473943).
Adenosine <=> Adenine. Adenosine + Orthophosphate <=> Adenine + alpha-D-Ribose 1-phosphate (R01561, EC 2.4.2.1). Catalysed by purine-nucleoside phosphorylase: pnp5a, pnp4a, pnp6, pnp5b; purine-nucleoside/S-methyl-5'-thioadenosine phosphorylase / adenosine deaminase: lacc1.
Xanthine => Xanthosine 5'-phosphate. Xanthosine 5'-phosphate + Diphosphate <=> Xanthine + 5-Phospho-alpha-D-ribose 1-diphosphate (R02142, EC 2.4.2.8). Catalysed by hypoxanthine phosphoribosyltransferase: hprt1l, 131472753, hprt1.
Xanthosine 5'-phosphate => Xanthosine. Xanthosine 5'-phosphate + H2O <=> Xanthosine + Orthophosphate (R02719, EC 3.1.3.5). Catalysed by 5'-nucleotidase: 131443665, 131444353, nt5c2l1, nt5c1aa, 131448203, nt5c2b, nt5c2a; 5'-nucleotidase: nt5e.
Xanthosine <=> Xanthine. Xanthosine + Orthophosphate <=> Xanthine + alpha-D-Ribose 1-phosphate (R02297, EC 2.4.2.1). Catalysed by purine-nucleoside phosphorylase: pnp5a, pnp4a, pnp6, pnp5b.
ATP => ADP. ATP + H2O <=> ADP + Orthophosphate (R00086, EC 3.6.1.15, 3.6.1.5, 3.6.1.-). Catalysed by adenosinetriphosphatase: entpd2b (131446559); apyrase: entpd1, entpd3; nucleoside-triphosphatase: ntpcr (131474132).
ATP => AMP. ATP + H2O <=> AMP + Diphosphate (R00087, EC 3.6.1.9). Catalysed by ectonucleotide pyrophosphatase/phosphodiesterase family member 1/3: enpp1, 131446907.
GTP => GDP. GTP + H2O <=> GDP + Orthophosphate (R00335, EC 3.6.1.5). Catalysed by apyrase: entpd1, entpd3.
GTP => GMP. GTP + H2O <=> GMP + Diphosphate (R00426, EC 3.6.1.9). Catalysed by ectonucleotide pyrophosphatase/phosphodiesterase family member 1/3: enpp1, 131446907.
UTP => UDP. UTP + H2O <=> UDP + Orthophosphate (R00159, EC 3.6.1.5). Catalysed by apyrase: entpd1, entpd3.
UTP => UMP. UTP + H2O <=> UMP + Diphosphate (R00662, EC 3.6.1.9, 3.6.1.-). Catalysed by ectonucleotide pyrophosphatase/phosphodiesterase family member 1/3: enpp1, 131446907; putative bifunctional nucleoside triphosphate pyrophosphatase / methyltransferase: asmtl.
CTP => CMP. CTP + H2O <=> CMP + Diphosphate (R00515, EC 3.6.1.9, 3.6.1.-). Catalysed by ectonucleotide pyrophosphatase/phosphodiesterase family member 1/3: enpp1, 131446907; putative bifunctional nucleoside triphosphate pyrophosphatase / methyltransferase: asmtl.
CTP => CDP. CTP + H2O <=> CDP + Orthophosphate (R00569, EC 3.6.1.5). Catalysed by apyrase: entpd1, entpd3.
XTP => Xanthosine 5'-phosphate. XTP + H2O <=> Xanthosine 5'-phosphate + Diphosphate (R02720, EC 3.6.1.66). Catalysed by XTP/dITP diphosphohydrolase: itpa (131465422).
dIDP <=> dITP. ATP + dIDP <=> ADP + dITP (R03530, EC 2.7.4.6). Catalysed by nucleoside-diphosphate kinase: nme6, 131448056, nme7, nme3, 131475792, nme4; adenylate/nucleoside-diphosphate kinase: ak9.
dITP => 2'-Deoxyinosine 5'-phosphate. dITP + H2O <=> 2'-Deoxyinosine 5'-phosphate + Diphosphate (R03531, EC 3.6.1.66). Catalysed by XTP/dITP diphosphohydrolase: itpa.
2'-Deoxyinosine 5'-phosphate => Deoxyinosine. 2'-Deoxyinosine 5'-phosphate + H2O <=> Deoxyinosine + Orthophosphate (R12958, EC 3.1.3.5, 3.1.3.89). Catalysed by 5'-nucleotidase: 131443665, 131444353, nt5c2l1, nt5c1aa, 131448203, nt5c2b, nt5c2a; 5'-deoxynucleotidase: hddc2; 5'-nucleotidase: nt5e.
Deoxyinosine <=> Hypoxanthine. Deoxyinosine + Orthophosphate <=> Hypoxanthine + 2-Deoxy-D-ribose 1-phosphate (R02748, EC 2.4.2.1). Catalysed by purine-nucleoside phosphorylase: pnp5a, pnp4a, pnp6, pnp5b.
dIDP => 2'-Deoxyinosine 5'-phosphate. dIDP + H2O <=> 2'-Deoxyinosine 5'-phosphate + Orthophosphate (R10235, EC 3.6.1.64). Catalysed by U8 snoRNA-decapping enzyme: zgc:103759 (131468425).
ITP => IDP. ITP + H2O <=> IDP + Orthophosphate (R00719, EC 3.6.1.5). Catalysed by apyrase: entpd1, entpd3.
IDP <=> ITP. ATP + IDP <=> ADP + ITP (R00722, EC 2.7.4.6). Catalysed by nucleoside-diphosphate kinase: nme6, 131448056, nme7, nme3, 131475792, nme4; adenylate/nucleoside-diphosphate kinase: ak9.
IDP => IMP. IDP + H2O <=> IMP + Orthophosphate (R00961, EC 3.6.1.5, 3.6.1.6, 3.6.1.64). Catalysed by apyrase: entpd1, entpd3; ectonucleoside triphosphate diphosphohydrolase 5/6: 131443884, 131444983, entpd6; soluble calcium-activated nucleotidase 1: cant1b, cant1a; ectonucleoside triphosphate diphosphohydrolase 4: entpd4; U8 snoRNA-decapping enzyme: zgc:103759.
dAMP <=> dADP. ATP + dAMP <=> ADP + dADP (R01547, EC 2.7.4.3). Catalysed by adenylate kinase: 131443330, ak7b, ak1, ak2, 131464241, ak4, ak5, 131470396; adenylate kinase: ak6; adenylate/nucleoside-diphosphate kinase: ak9.
dAMP => Deoxyadenosine. dAMP + H2O <=> Deoxyadenosine + Orthophosphate (R02088, EC 3.1.3.5, 3.1.3.89). Catalysed by 5'-nucleotidase: 131443665, 131444353, nt5c2l1, nt5c1aa, 131448203, nt5c2b, nt5c2a; 5'-deoxynucleotidase: hddc2; 5'-nucleotidase: nt5e.
Deoxyadenosine => dAMP. ATP + Deoxyadenosine <=> ADP + dAMP (R02089, EC 2.7.1.76). Catalysed by deoxycitidine/deoxyadenosine/deoxyguanosine kinase: dck, zgc:110540.
Deoxyadenosine => Deoxyinosine. Deoxyadenosine + H2O <=> Deoxyinosine + Ammonia (R02556, EC 3.5.4.4). Catalysed by adenosine deaminase: ada; adenosine deaminase CECR1: ada2b, ada2a.
Deoxyadenosine <=> Adenine. Deoxyadenosine + Orthophosphate <=> Adenine + 2-Deoxy-D-ribose 1-phosphate (R02557, EC 2.4.2.1). Catalysed by purine-nucleoside phosphorylase: pnp5a, pnp4a, pnp6, pnp5b.

[Modules complete in this genome]
Adenine ribonucleotide biosynthesis, IMP => ADP,ATP (M00049)
Guanine ribonucleotide biosynthesis, IMP => GDP,GTP (M00050)
Pyrimidine ribonucleotide biosynthesis, UMP => UDP/UTP,CDP/CTP (M00052)
Deoxyribonucleotide biosynthesis, ADP/GDP/CDP/UDP => dATP/dGTP/dCTP/dUTP (M00053)
Pyrimidine deoxyribonucleotide biosynthesis, UDP => dTTP (M00938)
Guanine ribonucleotide degradation, GMP => Urate (M00959)
Adenine ribonucleotide degradation, AMP => Urate (M00958)
